Fatty acid elongation (odd-chain) in Homo sapiens
Subsystem of model_modified (SysBioChalmers/EnzymeConstrained_humanModels), a genome-scale metabolic model of Homo sapiens. It holds 12 reactions and 10 genes.

1. Very-Long-Chain 3-Oxoacyl Coenzyme A Synthase (HMR_2259), EC 2.3.1.199
   H+ + heptadecanoyl-CoA + malonyl-CoA => 3-oxononadecanoyl-CoA + CO2 + CoA  (cytosol)
   Genes: ELOVL5 or ELOVL1 or ELOVL7 or ELOVL6
   Evidence: PMID 10479480

2. Very-Long-Chain 3-Oxoacyl Coenzyme A Reductase (HMR_2260), EC 1.1.1.330
   3-oxononadecanoyl-CoA + H+ + NADPH => 3-hydroxynonadecanoyl-CoA + NADP+  (cytosol)
   Genes: HSD17B12
   Evidence: PMID 10479480

3. Very-Long-Chain (3R)-3-Hydroxyacyl Coenzyme A Dehydratase (HMR_2261), EC 4.2.1.134
   3-hydroxynonadecanoyl-CoA => (2E)-nonadecenoyl-CoA + H2O  (cytosol)
   Genes: HACD3 or HIGD2A or HACD1 or HACD2
   Evidence: PMID 10479480

4. Very-Long-Chain Enoyl Coenzyme A Reductase (HMR_2262), EC 1.3.1.93
   (2E)-nonadecenoyl-CoA + H+ + NADPH => NADP+ + nonadecanoyl-CoA  (cytosol)
   Genes: TECR
   Evidence: PMID 10479480

5. Very-Long-Chain 3-Oxoacyl Coenzyme A Synthase (HMR_2263), EC 2.3.1.199
   H+ + malonyl-CoA + nonadecanoyl-CoA => 3-oxoheneicosanoyl-CoA + CO2 + CoA  (cytosol)
   Genes: ELOVL5 or ELOVL1 or ELOVL7 or ELOVL6
   Evidence: PMID 10479480

6. Very-Long-Chain 3-Oxoacyl Coenzyme A Reductase (HMR_2264), EC 1.1.1.330
   3-oxoheneicosanoyl-CoA + H+ + NADPH => 3-hydroxyheneicosanoyl-CoA + NADP+  (cytosol)
   Genes: HSD17B12
   Evidence: PMID 10479480

7. Very-Long-Chain (3R)-3-Hydroxyacyl Coenzyme A Dehydratase (HMR_2265), EC 4.2.1.134
   3-hydroxyheneicosanoyl-CoA => (2E)-heneicosenoyl-CoA + H2O  (cytosol)
   Genes: HACD3 or HIGD2A or HACD1 or HACD2
   Evidence: PMID 10479480

8. Very-Long-Chain Enoyl Coenzyme A Reductase (HMR_2266), EC 1.3.1.93
   (2E)-heneicosenoyl-CoA + H+ + NADPH => heneicosanoyl-CoA + NADP+  (cytosol)
   Genes: TECR
   Evidence: PMID 10479480

9. Very-Long-Chain 3-Oxoacyl Coenzyme A Synthase (HMR_2267), EC 2.3.1.199
   H+ + heneicosanoyl-CoA + malonyl-CoA => 3-oxotricosanoyl-CoA + CO2 + CoA  (cytosol)
   Genes: ELOVL5 or ELOVL1 or ELOVL7 or ELOVL6
   Evidence: PMID 10479480

10. Very-Long-Chain 3-Oxoacyl Coenzyme A Reductase (HMR_2268), EC 1.1.1.330
   3-oxotricosanoyl-CoA + H+ + NADPH => 3-hydroxytricosanoyl-CoA + NADP+  (cytosol)
   Genes: HSD17B12
   Evidence: PMID 10479480

11. Very-Long-Chain (3R)-3-Hydroxyacyl Coenzyme A Dehydratase (HMR_2269), EC 4.2.1.134
   3-hydroxytricosanoyl-CoA => (2E)-tricosenoyl-CoA + H2O  (cytosol)
   Genes: HACD3 or HIGD2A or HACD1 or HACD2
   Evidence: PMID 10479480

12. Very-Long-Chain Enoyl Coenzyme A Reductase (HMR_2270), EC 1.3.1.93
   (2E)-tricosenoyl-CoA + H+ + NADPH => NADP+ + tricosanoyl-CoA  (cytosol)
   Genes: TECR
   Evidence: PMID 10479480

Genes: ELOVL5, ELOVL1, ELOVL7, ELOVL6, HSD17B12, HACD3, HIGD2A, HACD1, HACD2, TECR